AGORA2 Streptococcus agalactiae CCUG 29376: Fatty acid biosynthesis
Organism: Streptococcus agalactiae CCUG 29376
3 reactions and 1 gene.

reaction | equation | compartment | EC | gene rule | PMID
3-Hydroxy-OPC4-CoA :NAD+ Oxidoreductase | 3-Hydroxy-OPC4-CoA + NAD+ <-> 3-Oxo-OPC4-CoA + H+ + NADH | cytosol | - | SAG0055_RS114055 | -
3-Hydroxy-OPC6-CoA:NAD+ Oxidoreductase | 3-Hydroxy-OPC6-CoA + NAD+ <-> 3-Oxo-OPC6-CoA + H+ + NADH | cytosol | - | SAG0055_RS114055 | -
3-Hydroxy-OPC8-CoA:NAD+ Oxidoreductase | 3-Hydroxy-OPC8-CoA + NAD+ <-> 3-Oxo-OPC8-CoA + H+ + NADH | cytosol | - | SAG0055_RS114055 | -